A_ory_gurobi (Anna-cell/mimeco): Reactions with no subsystem
Organism: an organism or community that the file does not name
222 reactions and 17 genes.

- NADH + Phenylacetaldehyde <=> NAD+ + Phenylethyl alcohol in the cytosol. Aryl alcohol dehydrogenase, encoded by WP_063353251.1.
- 3'-Phosphoadenylylselenate + Reduced thioredoxin => 2 H+ + Adenosine 3',5'-bisphosphate + Selenite + Oxidized thioredoxin in the cytosol. Phosphoadenylyl selenate reductase  thioredoxin, encoded by WP_089178320.1.
- AMP + H2O => IMP + Ammonia in the cytosol. AMP deaminase, encoded by WP_063354276.1.
- Creatinine + H2O => Creatine cytosol in the cytosol. Creatinine amidohydrolase (EC 3.5.2.10), encoded by WP_089178321.1.
- ATP + Ammonia + UTP => ADP + CTP + H+ + Phosphate in the cytosol. CTP synthase (NH3), encoded by WP_003625521.1.
- 0.000223 10-Formyltetrahydrofolate + 0.513689 L-Alanine + 0.000223 S-Adenosyl-L-methionine + 0.295792 L-Arginine + 0.241055 L-Asparagine + 0.241055 L-Aspartate + 54.1248 ATP + 0.005205 Calcium + 0.005205 Chloride + 0.000576 CoA + 0.0001 Co2+ + 0.133508 CTP + 0.000709 Copper + 0.09158 L-Cysteine + 0.026166 DATP + 0.027017 DCTP + 0.027017 DGTP + 0.026166 DTTP + 0.000223 FAD + 0.006715 Fe2+ + 0.007808 Iron (Fe3+) + 0.26316 L-Glutamine + 0.26316 L-Glutamate + 0.612638 Glycine + 0.215096 GTP + 48.6015 H2O + 0.094738 L-Histidine + 0.290529 L-Isoleucine + 0.195193 Potassium + 0.450531 L-Leucine + 0.343161 L-Lysine + 0.153686 L-Methionine + 0.008675 Magnesium + 0.000223 5,10-Methylenetetrahydrofolate + 0.000691 Manganese + 0.0001 Menaquinol 8 + 0.001831 NAD+ + 0.000447 NADP+ + 0.185265 L-Phenylalanine + 0.221055 L-Proline + 0.000223 Pyridoxal 5'-phosphate + 0.000223 Riboflavin C17H20N4O6 + 0.215792 L-Serine + 0.004338 Sulfate + 0.000223 5,6,7,8-Tetrahydrofolate + 0.000223 Thiamine diphosphate + 0.253687 L-Threonine + 0.056843 L-Tryptophan + 0.137896 L-Tyrosine + 0.1 Undecaprenyl-diphospho-N-acetylmuramoyl-(N-acetylglucosamine)-L-ala-D-glu-meso-2,6-diaminopimeloyl-D-ala-D-ala + 0.144104 UTP + 0.423162 L-Valine + 0.000341 Zinc => 53.95 ADP + 53.95 H+ + 53.9457 Phosphate + 0.773903 Diphosphate in the cytosol. Biomass reaction, no gene assigned.
- Dihydromonapterin + H+ + NADH => NAD+ + Tetrahydromonapterin in the cytosol. Dihydromonapterin reductase, encoded by WP_089178769.1.
- 1,4-Dihydroxy-2-naphthoate + NAD+ + All-trans-Octaprenyl diphosphate => 2-Demethylmenaquinone 8 + CO2 + NADH + Diphosphate in the cytosol. 1 4 dihydroxy 2 naphthoate octaprenyltransferase, no gene assigned.
- Glycine + H2O + O2 => Glyoxylate + Hydrogen peroxide + H+ + Ammonia in the cytosol. Glycine oxidase, encoded by WP_063353938.1.
- H+ + Bicarbonate <=> Carbonic acid in the cytosol. Carboxylic acid dissociation, spontaneous (no gene).
- 2-(alpha-Hydroxyethyl)thiamine diphosphate <=> Acetaldehyde + Thiamine diphosphate in the cytosol. PDC, encoded by WP_006115789.1.
- 2 H+ + Pyruvate + Thiamine diphosphate => 2-(alpha-Hydroxyethyl)thiamine diphosphate + CO2 in the cytosol. Pyruvate acetaldehydetransferase (decarboxylating), encoded by WP_006117449.1.
- 2-(alpha-Hydroxyethyl)thiamine diphosphate + 2-Oxobutanoate => (S)-2-Aceto-2-hydroxybutanoate + H+ + Thiamine diphosphate in the cytosol. 2-aceto-2-hydroxybutanoate synthase, encoded by WP_006117449.1.
- 2-(alpha-Hydroxyethyl)thiamine diphosphate + Pyruvate => (S)-2-Acetolactate + H+ + Thiamine diphosphate in the cytosol. Acetolactate synthase, encoded by WP_006117449.1.
- O2 + L-Phenylalanine => CO2 + H2O + 2 Phenylacetamide in the cytosol. L-phenylalanine oxidoreductase (decarboxylating), no gene assigned.
- H2O + Urea => CO2 + 2 Ammonia in the cytosol. Urease, encoded by WP_006115792.1 and WP_089179642.1 and WP_089179644.1 and WP_089179645.1 and WP_089179971.1.
- (S)-Propane-1,2-diol <=> in the extracellular space. (S)-Propane-1,2-diol exchange, no gene assigned.
- 2,5-diketo-D-gluconate <=> in the extracellular space. 2 5 diketo D gluconate exchange, no gene assigned.
- N 2 methyl 3 5 dinitrophenyl 4 methyl 3 5 dinitroaniline <=> in the extracellular space. N  2 methyl 3 5 dinitrophenyl  4 methyl 3 5 dinitroaniline exchange, no gene assigned.
- 2 methyl butanoic acid <=> in the extracellular space. 2 methyl butanoic acid exchange, no gene assigned.
- 2 methylbutyraldehyde <=> in the extracellular space. 2 methylbutyraldehyde exchange, no gene assigned.
- 2 methylpropanoic acid <=> in the extracellular space. 2 methylpropanoic acid exchange, no gene assigned.
- 2-Phosphoglycolate <=> in the extracellular space. 2 Phosphoglycolate exchange, no gene assigned.
- N N bis 3 5 dinitrotolyl amine <=> in the extracellular space. N N bis 3 5 dinitrotolyl  amine exchange, no gene assigned.
- 4-Aminobutanoate <=> in the extracellular space. 4-Aminobutanoate exchange, no gene assigned.
- 4-Amino-5-hydroxymethyl-2-methylpyrimidine <=> in the extracellular space. 4-Amino-5-hydroxymethyl-2-methylpyrimidin e exchange, no gene assigned.
- 4-Hydroxyphenylacetate <=> in the extracellular space. 4 hydroxyphenylacetate exchange, no gene assigned.
- Trans 4 Hydroxy L proline <=> in the extracellular space. Exchange reaction for hydroxy proline, no gene assigned.
- 5'-deoxyribose <=> in the extracellular space. EX_5drib_e, no gene assigned.
- 6-Hydroxynicotinate <=> in the extracellular space. 6 Hydroxynicotinate exchange, no gene assigned.
- L-alanine-D-glutamate-meso-2,6-diaminoheptanedioate-D-alanine <=> in the extracellular space. L-alanine-D-glutamate-meso-2,6-diaminoheptanedioate-D-alanine exchange, no gene assigned.
- L-alanine-L-glutamate <=> in the extracellular space. L-alanine-L-glutamate exchange, no gene assigned.
- L-Cysteate <=> in the extracellular space. L-Cysteate exchange, no gene assigned.
- 4-aminobenzoate-glutamate <=> in the extracellular space. EX_abg4_e, no gene assigned.
- L Arabinitol <=> in the extracellular space. L Arabinitol exchange, no gene assigned.
- Acetate <=> in the extracellular space. Acetate exchange, no gene assigned.
- Acetoacetate <=> in the extracellular space. Acetoacetate exchange, no gene assigned.
- Acetaldehyde <=> in the extracellular space. Acetaldehyde exchange, no gene assigned.
- R Acetoin <=> in the extracellular space. EX actn R LPAREN e RPAREN, no gene assigned.
- Adenosine <=> in the extracellular space. Adenosine exchange, no gene assigned.
- Agmatine <=> in the extracellular space. Agmatine exchange, no gene assigned.
- 2-Oxoglutarate <=> in the extracellular space. 2-Oxoglutarate exchange, no gene assigned.
- Beta-Alanine <=> in the extracellular space. Beta-Alanine exchange, no gene assigned.
- D-Alanine <=> in the extracellular space. D-Alanine exchange, no gene assigned.
- L-Alanine <=> in the extracellular space. L-Alanine exchange, no gene assigned.
- L alaninylhistidine <=> in the extracellular space. L alaninylhistidine exchange, no gene assigned.
- L alaninylleucine <=> in the extracellular space. L alaninylleucine exchange, no gene assigned.
- L alaninylthreonine <=> in the extracellular space. L alaninylthreonine exchange, no gene assigned.
- L alaninyltryptophan <=> in the extracellular space. L alaninyltryptophan exchange, no gene assigned.
- N-Acetyl-D-glucosamine(anhydrous)N-Acetylmuramic acid <=> in the extracellular space. N-Acetyl-D-glucosamine(anhydrous)N-Acetylmuramic acid exchange, no gene assigned.
- L-Arginine <=> in the extracellular space. L-Arginine exchange, no gene assigned.
- L-Asparagine <=> in the extracellular space. L-Asparagine exchange, no gene assigned.
- Arsenite <=> in the extracellular space. Arsenite exchange, no gene assigned.
- Arsenate <=> in the extracellular space. Arsenate exchange, no gene assigned.
- L-Aspartate <=> in the extracellular space. L-Aspartate exchange, no gene assigned.
- Biotin <=> in the extracellular space. Biotin exchange, no gene assigned.
- Butanesulfonate <=> in the extracellular space. Butanesulfonate exchange, no gene assigned.
- Butanesulfonate <=> in the extracellular space. Butanesulfonate exchange, no gene assigned.
- Benzoate <=> in the extracellular space. Benzoate exchange, no gene assigned.
- Calcium <=> in the extracellular space. Calcium exchange (EC 3.6.3.8), no gene assigned.
- Cellobiose <=> in the extracellular space. Cellobiose exchange, no gene assigned.
- Cys Gly <=> in the extracellular space. Cys-Gly exchange, no gene assigned.
- Choline <=> in the extracellular space. Choline exchange, no gene assigned.
- Chorismate <=> in the extracellular space. Chorismate exchange, no gene assigned.
- Chsterol c <=> in the extracellular space. Cholesterol exchange, no gene assigned.
- Chloride <=> in the extracellular space. Chloride exchange, no gene assigned.
- Carboxymycobactin T (R=8 carbon, final carbon is carboxyl group) <=> in the extracellular space. Carboxymycobactin T  R8 carbon  final carbon is carboxyl group  exchange, no gene assigned.
- CO2 <=> in the extracellular space. CO2 exchange, no gene assigned.
- Co2+ <=> in the extracellular space. Co2+ exchange, no gene assigned.
- Coniferol <=> in the extracellular space. EX confrl LPAREN e RPAREN, no gene assigned.
- L-Carnitine <=> in the extracellular space. L-Carnitine exchange, no gene assigned.
- Creatinine <=> in the extracellular space. Exchange of Creatinine, no gene assigned.
- Cytosine <=> in the extracellular space. Cytosine exchange, no gene assigned.
- Copper <=> in the extracellular space. Cu2+ exchange, no gene assigned.
- Hydrogen cyanide <=> in the extracellular space. Hydrogen cyanide exchange, no gene assigned.
- L-Cysteine <=> in the extracellular space. L-Cysteine exchange, no gene assigned.
- 2,3-dihydroxybenzoate <=> in the extracellular space. EX_d23hb_e, no gene assigned.
- Deoxyadenosine <=> in the extracellular space. Deoxyadenosine exchange, no gene assigned.
- 1-deoxy-D-xylulose <=> in the extracellular space. 1-deoxy-D-xylulose Exchange, no gene assigned.
- Enterochelin <=> in the extracellular space. Enterochelin exchange, no gene assigned.
- Ethanolamine <=> in the extracellular space. Ethanolamine exchange, no gene assigned.
- Ethanesulfonate <=> in the extracellular space. Ethanesulfonate exchange, no gene assigned.
- Ethanesulfonate <=> in the extracellular space. Ethanesulfonate exchange, no gene assigned.
- Formaldehyde <=> in the extracellular space. Formaldehyde exchange, no gene assigned.
- Iron(III) chelated carboxymycobactin T (R=8 carbon, final carbon is carboxyl group) <=> in the extracellular space. Iron III  chelated carboxymycobactin T  R8 carbon  final carbon is carboxyl group  exchange, no gene assigned.
- Fe2+ <=> in the extracellular space. Fe2+ exchange, no gene assigned.
- Iron (Fe3+) <=> in the extracellular space. Fe3+ exchange, no gene assigned.
- Fe(III)dicitrate <=> in the extracellular space. Fe(III)dicitrate exchange, no gene assigned.
- 2-3-dihydroxybenzoylserine trimer-Fe-III <=> in the extracellular space. 2-3-dihydroxybenzoylserine trimer-Fe-III Exchange, no gene assigned.
- Ferrypyoverdine P putida KT2440 specific <=> in the extracellular space. Ferrypyoverdine  P putida KT2440 specific  exchange, no gene assigned.
- Fe-enterobactin <=> in the extracellular space. Fe-enterobactin exchange, no gene assigned.
- Generic ferrioxamine-Fe-III <=> in the extracellular space. Ferroxamine exchange, no gene assigned.
- Ferroxamine minus Fe(3) <=> in the extracellular space. Ferroxamine minus Fe(3) exchange, no gene assigned.
- Folate <=> in the extracellular space. EX fol LPAREN e RPAREN, no gene assigned.
- Formate <=> in the extracellular space. Formate exchange, no gene assigned.
- Formamide <=> in the extracellular space. Formamide exchange, no gene assigned.
- D-Fructose <=> in the extracellular space. D-Fructose exchange, no gene assigned.
- L-fuculose <=> in the extracellular space. EX_fuc_e, no gene assigned.
- Fumarate <=> in the extracellular space. Fumarate exchange, no gene assigned.
- Beta D glucose 6 phosphate <=> in the extracellular space. 4-Hydroxy-benzyl alcohol exchange, no gene assigned.
- D-Galactose <=> in the extracellular space. D-Galactose exchange, no gene assigned.
- Glycolaldehyde <=> in the extracellular space. Glycolaldehyde exchange, no gene assigned.
- D-Glucose <=> in the extracellular space. D-Glucose exchange, no gene assigned.
- L-Glutamine <=> in the extracellular space. L-Glutamine exchange, no gene assigned.
- L-Glutamate <=> in the extracellular space. L-Glutamate exchange, no gene assigned.
- Glutarate <=> in the extracellular space. Glutarate exchange, no gene assigned.
- Glycine <=> in the extracellular space. Glycine exchange, no gene assigned.
- Glycine betaine <=> in the extracellular space. Glycine betaine exchange, no gene assigned.
- Glycerol <=> in the extracellular space. Glycerol exchange, no gene assigned.
- Glycolate <=> in the extracellular space. Glycolate exchange, no gene assigned.
- L glycinylglutamine <=> in the extracellular space. L glycinylglutamine exchange, no gene assigned.
- L glycinylglutamate <=> in the extracellular space. L glycinylglutamate exchange, no gene assigned.
- Glycylglycine <=> in the extracellular space. Exchange reaction for glycylglycine, no gene assigned.
- L Glycinylmethionine <=> in the extracellular space. L Glycinylmethionine exchange, no gene assigned.
- Glycylphenylalanine <=> in the extracellular space. Exchange reaction for glycylphenylalaine, no gene assigned.
- L glycinylserine <=> in the extracellular space. L glycinylserine exchange, no gene assigned.
- Guanosine <=> in the extracellular space. Guanosine exchange, no gene assigned.
- Reduced glutathione <=> in the extracellular space. Reduced glutathione exchange, no gene assigned.
- Guanine <=> in the extracellular space. Guanine exchange, no gene assigned.
- Hydrogen <=> in the extracellular space. H2 exchange, no gene assigned.
- Hydrogen peroxide <=> in the extracellular space. Hydrogen peroxide exchange, no gene assigned.
- H2O <=> in the extracellular space. H2O exchange, no gene assigned.
- Hydrogen sulfide <=> in the extracellular space. Hydrogen sulfide exchange, no gene assigned.
- H+ <=> in the extracellular space. H+ exchange, no gene assigned.
- Bicarbonate <=> in the extracellular space. EX hco3 LPAREN e RPAREN, no gene assigned.
- Hexanesulfonate <=> in the extracellular space. Hexanesulfonate exchange, no gene assigned.
- 3-[(3aS,4S,5R,7aS)-5-hydroxy-7a-methyl-1-oxo-octahydro-1H-indene-4-carboxylate <=> in the extracellular space. EX_hia_e, no gene assigned.
- L-Histidine <=> in the extracellular space. L-Histidine exchange, no gene assigned.
- L histidinylglycine <=> in the extracellular space. L histidinylglycine exchange, no gene assigned.
- L histidinylhistidine <=> in the extracellular space. L histidinylhistidine exchange, no gene assigned.
- Hypoxanthine <=> in the extracellular space. Hypoxanthine exchange, no gene assigned.
- L-Isoleucine <=> in the extracellular space. L-Isoleucine exchange, no gene assigned.
- Indole <=> in the extracellular space. Indole exchange, no gene assigned.
- Myo-Inositol <=> in the extracellular space. Myo-Inositol exchange, no gene assigned.
- Inosine <=> in the extracellular space. Inosine exchange, no gene assigned.
- Isethionic acid <=> in the extracellular space. Isethionic acid exchange, no gene assigned.
- Isethionate <=> in the extracellular space. Isethionate exchange, no gene assigned.
- Potassium <=> in the extracellular space. K+ exchange, no gene assigned.
- L-Lactate <=> in the extracellular space. L-Lactate exchange, no gene assigned.
- Lactose <=> in the extracellular space. Lactose exchange, no gene assigned.
- D Leucine <=> in the extracellular space. D Leucine exchange, no gene assigned.
- L-Leucine <=> in the extracellular space. L-Leucine exchange, no gene assigned.
- Leucylleucine <=> in the extracellular space. Exchange reaction for leucylleucine, no gene assigned.
- L-Lysine <=> in the extracellular space. L-Lysine exchange, no gene assigned.
- M-Xylene <=> in the extracellular space. EX m xyl LPAREN e RPAREN, no gene assigned.
- D-Malate <=> in the extracellular space. D-Malate exchange, no gene assigned.
- L-Malate <=> in the extracellular space. L-Malate exchange, no gene assigned.
- Maltose <=> in the extracellular space. Maltose exchange, no gene assigned.
- D-Methionine <=> in the extracellular space. D-Methionine exchange, no gene assigned.
- L-Methionine <=> in the extracellular space. L-Methionine exchange, no gene assigned.
- L methionine R oxide <=> in the extracellular space. L methionine R oxide exchange, no gene assigned.
- L Methionine S oxide <=> in the extracellular space. L Methionine S oxide exchange, no gene assigned.
- Magnesium <=> in the extracellular space. Mg exchange, no gene assigned.
- Myo-Inositol hexakisphosphate <=> in the extracellular space. Myo-Inositol hexakisphosphate exchange, no gene assigned.
- Manganese <=> in the extracellular space. Mn2+ exchange, no gene assigned.
- Molybdate <=> in the extracellular space. Molybdate exchange, no gene assigned.
- Methanesulfonate <=> in the extracellular space. Methanesulfonate exchange, no gene assigned.
- Nicotinate <=> in the extracellular space. Nicotinate exchange, no gene assigned.
- Ammonium <=> in the extracellular space. Ammonia exchange, no gene assigned.
- NMN <=> in the extracellular space. NMN exchange, no gene assigned.
- Nitrite <=> in the extracellular space. Nitrite exchange, no gene assigned.
- Nitrate <=> in the extracellular space. Nitrate exchange, no gene assigned.
- Nitric oxide <=> in the extracellular space. Nitric oxide exchange, no gene assigned.
- O2 <=> in the extracellular space. O2 exchange, no gene assigned.
- Oxaloacetate <=> in the extracellular space. Oxaloacetate exchange (EC 5.3.2.2), no gene assigned.
- Octadecenoate (n-C18:1) <=> in the extracellular space. Octadecenoate (n-C18:1) exchange, no gene assigned.
- D-Ornithine <=> in the extracellular space. Exchange of Ornithine, no gene assigned.
- Ornithine <=> in the extracellular space. Ornithine exchange, no gene assigned.
- Orotate <=> in the extracellular space. Orotate exchange, no gene assigned.
- P-methyltoluene <=> in the extracellular space. EX p xyl LPAREN e RPAREN, no gene assigned.
- Phenylacetaldehyde <=> in the extracellular space. Phenylacetaldehyde exchange, no gene assigned.
- Phenylethyl alcohol <=> in the extracellular space. Phenylethyl alcohol exchange, no gene assigned.
- Phenethylamine <=> in the extracellular space. Phenethylamine exchange, no gene assigned.
- Pentanesulfonate <=> in the extracellular space. EX pentso3 LPAREN e RPAREN, no gene assigned.
- L-Phenylalanine <=> in the extracellular space. L-Phenylalanine exchange, no gene assigned.
- Protoheme <=> in the extracellular space. Protoheme exchange, no gene assigned.
- Phosphate <=> in the extracellular space. Phosphate exchange, no gene assigned.
- Pimelate <=> in the extracellular space. EX pime LPAREN e RPAREN, no gene assigned.
- L-Proline <=> in the extracellular space. L-Proline exchange, no gene assigned.
- L-Prolinylglycine <=> in the extracellular space. L-Prolinylglycine exchange, no gene assigned.
- Putrescine <=> in the extracellular space. Putrescine exchange, no gene assigned.
- Pyoverdine P putida specific <=> in the extracellular space. Pyoverdine  P putida specific  exchange, no gene assigned.
- Pyruvate <=> in the extracellular space. Pyruvate exchange, no gene assigned.
- Quinate <=> in the extracellular space. Quinate exchange, no gene assigned.
- D-Ribose <=> in the extracellular space. D-Ribose exchange, no gene assigned.
- L-Rhamnose <=> in the extracellular space. L-Rhamnose exchange, no gene assigned.
- Sulfur <=> in the extracellular space. EX s LPAREN e RPAREN, no gene assigned.
- Salmochelin-S4 <=> in the extracellular space. Salmochelin S4 exchange, no gene assigned.
- Salmochelin-S4-Fe-III <=> in the extracellular space. Salmochelin S4 Fe III exchange, no gene assigned.
- Selenate <=> in the extracellular space. Selenate exchange, no gene assigned.
- L-Serine <=> in the extracellular space. L-Serine exchange, no gene assigned.
- Siroheme <=> in the extracellular space. Siroheme exchange, no gene assigned.
- Selenite <=> in the extracellular space. Selenite exchange, no gene assigned.
- Sulfite <=> in the extracellular space. Sulfite exchange, no gene assigned.
- Sulfate <=> in the extracellular space. Sulfate exchange, no gene assigned.
- Spermidine <=> in the extracellular space. Spermidine exchange, no gene assigned.
- Sulfoacetate <=> in the extracellular space. Sulfoacetate exchange, no gene assigned.
- Sulfoacetate <=> in the extracellular space. Sulfoacetate exchange, no gene assigned.
- Taurine <=> in the extracellular space. Taurine exchange, no gene assigned.
- Thiocyanate <=> in the extracellular space. Thiocyanate exchange, no gene assigned.
- Tetrathionate <=> in the extracellular space. Tetrathionate exchange, no gene assigned.
- Thiamin <=> in the extracellular space. Thiamin exchange, no gene assigned.
- L-Threonine <=> in the extracellular space. L-Threonine exchange, no gene assigned.
- Thymine <=> in the extracellular space. Thymine exchange, no gene assigned.
- 2 4 6 Trinitrotoluene <=> in the extracellular space. 2 4 6 Trinitrotoluene exchange, no gene assigned.
- Toluene <=> in the extracellular space. EX tol LPAREN e RPAREN, no gene assigned.
- Trehalose <=> in the extracellular space. Trehalose exchange, no gene assigned.
- L-Tryptophan <=> in the extracellular space. L-Tryptophan exchange, no gene assigned.
- D Tyrosine <=> in the extracellular space. D Tyrosine exchange, no gene assigned.
- L-Tyrosine <=> in the extracellular space. L-Tyrosine exchange, no gene assigned.
- Undecaprenyl diphosphate <=> in the extracellular space. Undecaprenyl diphosphate exchange, no gene assigned.
- Undecaprenyl phosphate <=> in the extracellular space. Undecaprenyl phosphate exchange, no gene assigned.
- Uracil <=> in the extracellular space. Uracil exchange, no gene assigned.
- Urea <=> in the extracellular space. Urea exchange, no gene assigned.
- D Valine <=> in the extracellular space. D Valine exchange, no gene assigned.
- L-Valine <=> in the extracellular space. L-Valine exchange, no gene assigned.
- Xanthine <=> in the extracellular space. Xanthine exchange, no gene assigned.
- Xanthosine <=> in the extracellular space. Xanthosine exchange, no gene assigned.
- D-Xylose <=> in the extracellular space. D-Xylose exchange, no gene assigned.
- Zinc <=> in the extracellular space. Zinc exchange, no gene assigned.
- 3'-Phosphoadenylylselenate + Glutaredoxin (reduced) => Glutaredoxin (oxidized) + 2 H+ + Adenosine 3',5'-bisphosphate + Selenite in the cytosol. Phosphoadenylyl selenate reductase  glutaredoxin, encoded by WP_035351735.1.
- Glutaredoxin (oxidized) + 2 Reduced glutathione => Glutaredoxin (reduced) + Oxidized glutathione in the cytosol. Glutaredoxin reductase (EC 1.8.4.2), encoded by WP_006115271.1 or WP_035351735.1 or WP_089179100.1.

Genes: WP_063353251.1, WP_006117449.1, WP_089178320.1, WP_035351735.1, WP_063354276.1, WP_089178321.1, WP_003625521.1, WP_089178769.1, WP_063353938.1, WP_006115271.1, WP_089179100.1, WP_006115789.1, WP_006115792.1, WP_089179642.1, WP_089179644.1, WP_089179645.1, WP_089179971.1